# Cardiolipin Biosynthesis CL(12:0/i-14:0/a-15:0/a-25:0) (SMP0193696)

Organism: Homo sapiens
Category: Metabolite Pathway / Metabolic

## Summary
Cardiolipin (CL) is an important component of the inner mitochondrial membrane where it constitutes about 20% of the total lipid composition. It is essential for the optimal function of numerous enzymes that are involved in mitochondrial energy metabolism (Wikipedia). Cardiolipin biosynthesis occurs mainly in the mitochondria, but there also exists an alternative synthesis route for CDP-diacylglycerol that takes place in the endoplasmic reticulum. This second route may supplement this pathway. All membrane-localized enzymes are coloured dark green in the image. First, dihydroxyacetone phosphate (or glycerone phosphate) from glycolysis is used by the cytosolic enzyme glycerol-3-phosphate dehydrogenase [NAD(+)] to synthesize sn-glycerol 3-phosphate. Second, the mitochondrial outer membrane enzyme glycerol-3-phosphate acyltransferase esterifies an acyl-group to the sn-1 position of sn-glycerol 3-phosphate to form 1-acyl-sn-glycerol 3-phosphate (lysophosphatidic acid or LPA). Third, the enzyme 1-acyl-sn-glycerol-3-phosphate acyltransferase converts LPA into phosphatidic acid (PA or 1,2-diacyl-sn-glycerol 3-phosphate) by esterifying an acyl-group to the sn-2 position of the glycerol backbone. PA is then transferred to the inner mitochondrial membrane to continue cardiolipin synthesis. Fourth, magnesium-dependent phosphatidate cytidylyltransferase catalyzes the conversion of PA into CDP-diacylglycerol. Fifth, CDP-diacylglycerol--glycerol-3-phosphate 3-phosphatidyltransferase synthesizes phosphatidylglycerophosphate (PGP). Sixth, phosphatidylglycerophosphatase and protein-tyrosine phosphatase dephosphorylates PGP to form phosphatidylglycerol (PG). Last, cardiolipin synthase catalyzes the synthesis of cardiolipin by transferring a phosphatidyl group from a second CDP-diacylglycerol to PG. It requires a divalent metal cation cofactor.

## Proteins
Glycerol-3-phosphate dehydrogenase [NAD(+)], cytoplasmic (GPD1, P21695); 1-Acyl-sn-glycerol-3-phosphate acyltransferase epsilon (AGPAT5, Q9NUQ2); Phosphatidate cytidylyltransferase 2 (CDS2, O95674); CDP-diacylglycerol--glycerol-3-phosphate 3-phosphatidyltransferase, mitochondrial (PGS1, Q32NB8); Phosphatidylglycerophosphatase and protein-tyrosine phosphatase 1 (PTPMT1, Q8WUK0); Cardiolipin synthase (CRLS1, Q9UJA2); Glycerol-3-phosphate acyltransferase

## Genes in the diagram
GPAM

## Metabolites
CDP-DG(a-15:0/a-25:0); Coenzyme A; Cytidine monophosphate; Cytidine triphosphate; Dihydroxyacetone phosphate; Glycerol 3-phosphate; Hydrogen Ion; Isotetradecanoyl-CoA; Lauroyl-CoA; LysoPA(12:0/0:0); NAD; NADH; PG(16:0/16:0); Phosphate; Pyrophosphate; Water

## Reactions among these elements
1. Dihydroxyacetone phosphate + NADH => Glycerol 3-phosphate + NAD; catalyst: Glycerol-3-phosphate dehydrogenase [NAD(+)], cytoplasmic (GPD1)
2. Lauroyl-CoA + Glycerol 3-phosphate => Coenzyme A + LysoPA(12:0/0:0); catalyst: Glycerol-3-phosphate acyltransferase (GPAM), glycerol-3-phosphate acyltransferase

## References
PMID 16678169, PMID 21173190, PMID 22409430, PMID 16460752, PMID 24549054, PMID 7772607, PMID 14702039, PMID 17974005